Inorganic Ion Transport and Metabolism in an organism or community that the file does not name
Subsystem of GCF_000160535.1 (canc1993/cheshire-gapfilling), a genome-scale metabolic model of an organism or community that the file does not name. It holds 40 reactions and 25 genes.
The model file names no subsystems; reactions are grouped by the subsystem or pathway that their identifiers have in BiGG, VMH, KEGG or MetaCyc, so a group may be only a fragment of its pathway.

1. Calcium / sodium antiporter (1:1) (CAt6pp)
   Calcium [cytosol] + Sodium [periplasm] <=> Sodium [cytosol] + Calcium [periplasm]
   Genes: WP_007173754.1

2. Cadmium (+2) transport in via permease (no H+) (CD2tpp)
   Cadmium [periplasm] => Cadmium [cytosol]
   Genes: WP_044123449.1

3. Chloride transport out via proton antiport (2:1) (periplasm) (CLt3_2pp)
   H+ [cytosol] + 2 Chloride [periplasm] => 2 Chloride [cytosol] + H+ [periplasm]
   Genes: WP_083793787.1

4. Iron (II) transport via ABC system (periplasm) (FE2abcpp)
   ATP [cytosol] + H2O [cytosol] + Fe2+ [periplasm] => ADP [cytosol] + Fe2+ [cytosol] + H+ [cytosol] + Phosphate [cytosol]
   Genes: G_WP_007174324_1 or WP_007174336.1

5. Iron (+2) transport in via permease (no H+) (FE2tpp)
   Fe2+ [periplasm] => Fe2+ [cytosol]
   Genes: WP_044123449.1

6. Iron transport from ferric-dicitrate via ABC system (periplasm) (FE3DCITabcpp)
   ATP [cytosol] + H2O [cytosol] + Fe(III)dicitrate [periplasm] => ADP [cytosol] + 2 Citrate [cytosol] + Fe3+ [cytosol] + H+ [cytosol] + Phosphate [cytosol]
   Genes: WP_083793818.1

7. Ferric 2,3-dihydroxybenzoylserine transport via ABC system (periplasm) (FE3DHBZSabcpp)
   ATP [cytosol] + H2O [cytosol] + Ferric 2,3-dihydroxybenzoylserine [periplasm] => ADP [cytosol] + Ferric 2,3-dihydroxybenzoylserine [cytosol] + H+ [cytosol] + Phosphate [cytosol]
   Genes: G_WP_007174717_1 or WP_083793818.1 or (G_WP_007174717_1 and WP_083793818.1)

8. Release of Fe(III) from ferric 2,3-dihydroxybenzoylserine (FE3DHBZR)
   Ferric 2,3-dihydroxybenzoylserine => 2,3-dihydroxybenzoylserine + Fe3+  (cytosol)

9. Fe-enterobactin transport via ABC system (periplasm) (FEENTERabcpp), EC 3.6.3.34
   ATP [cytosol] + H2O [cytosol] + Fe-enterobactin [periplasm] => ADP [cytosol] + Fe-enterobactin [cytosol] + H+ [cytosol] + Phosphate [cytosol]
   Genes: G_WP_007174717_1 or WP_083793818.1 or (G_WP_007174717_1 and WP_083793818.1)

10. Fe-enterobactin reduction (Fe(III)-unloading) (FEENTERR1)
   FADH2 + 2 Fe-enterobactin => 2 Enterochelin + FAD + 2 Fe2+ + 2 H+  (cytosol)

11. Enterochelin transport (secretion periplasm) (FEENTERtex)
   Enterochelin [periplasm] + H+ [periplasm] => H+ [cytosol] + Enterochelin [extracellular space]
   Genes: WP_156777924.1

12. Ferroxidase (FEROpp), EC 1.16.3.1
   4 Fe2+ + 4 H+ + O2 => 4 Fe3+ + 2 H2O  (periplasm)

13. Iron (III) transport via ABC system (periplasm to cytoplasm) (FE3abcpp), EC 3.6.3.30
   ATP [cytosol] + H2O [cytosol] + Fe3+ [periplasm] => ADP [cytosol] + Fe3+ [cytosol] + H+ [cytosol] + Phosphate [cytosol]
   Genes: WP_007173599.1

14. Magnesium (Mg+2) ABC transporter (ubtake, periplasm) (MG2uabcpp), EC 3.6.3.2
   ATP [cytosol] + H2O [cytosol] + Magnesium [periplasm] => ADP [cytosol] + H+ [cytosol] + Magnesium [cytosol] + Phosphate [cytosol]
   Genes: G_WP_007174742_1 or WP_007174877.1

15. Molybdate transport via ABC system (periplasm) (MOBDabcpp), EC 3.6.3.29
   ATP [cytosol] + H2O [cytosol] + Molybdate [periplasm] => ADP [cytosol] + H+ [cytosol] + Molybdate [cytosol] + Phosphate [cytosol]
   Genes: WP_007173599.1

16. Nitrious oxide transport (diffusion) (N2Otpp)
   Nitrous oxide [periplasm] <=> Nitrous oxide [cytosol]
   Genes: none (spontaneous)

17. Sodium transport out via proton antiport (cytoplasm to periplasm) (NAt3pp)
   Sodium [cytosol] + H+ [periplasm] => H+ [cytosol] + Sodium [periplasm]
   Genes: G_WP_007173616_1 or WP_007173762.1

18. Ammonia reversible transport (periplasm) (NH4tpp)
   Ammonium [periplasm] <=> Ammonium [cytosol]
   Genes: none (spontaneous)

19. Nickel transport via ABC system (uptake, periplasm) (NI2uabcpp), EC 3.6.3.24
   ATP [cytosol] + H2O [cytosol] + Nickel [periplasm] => ADP [cytosol] + H+ [cytosol] + Nickel [cytosol] + Phosphate [cytosol]
   Genes: WP_007174742.1

20. Nitrate transport in via nitrite antiport (periplasm) (NO3t7pp)
   Nitrite [cytosol] + Nitrate [periplasm] => Nitrate [cytosol] + Nitrite [periplasm]

21. O2 transport via diffusion (periplasm) (O2tpp)
   O2 [periplasm] <=> O2 [cytosol]
   Genes: none (spontaneous)

22. Phosphate transport via ABC system (uptake, periplasm) (PIuabcpp), EC 3.6.3.27
   ATP [cytosol] + H2O [cytosol] + Phosphate [periplasm] => ADP [cytosol] + H+ [cytosol] + 2 Phosphate [cytosol]
   Genes: WP_156777924.1

23. Salmochelin S4 Fe III transport via ABC system periplasm (SALCHS4FEabcpp)
   ATP [cytosol] + H2O [cytosol] + Salmochelin-S4-Fe-III [periplasm] => ADP [cytosol] + H+ [cytosol] + Phosphate [cytosol] + Salmochelin-S4-Fe-III [cytosol]
   Genes: G_WP_007174717_1 or WP_083793818.1 or (G_WP_007174717_1 and WP_083793818.1)

24. Salmochelin S4 Fe III reduction Fe III unloading (SALCHS4FER1)
   FADH2 + 2 Salmochelin-S4-Fe-III => FAD + 2 Fe2+ + 2 H+ + 2 Salmochelin-S4  (cytosol)

25. Salmochelin S4 transport secretion periplasm (SALCHS4tex)
   H+ [periplasm] + Salmochelin-S4 [periplasm] => H+ [cytosol] + Salmochelin-S4 [extracellular space]

26. Sulfate transport via ABC system (periplasm) (SULabcpp), EC 3.6.3.25
   ATP [cytosol] + H2O [cytosol] + Sulfate [periplasm] => ADP [cytosol] + H+ [cytosol] + Phosphate [cytosol] + Sulfate [cytosol]
   Genes: WP_007173599.1

27. Thiosulfate transport via ABC system (periplasm) (TSULabcpp), EC 3.6.3.25
   ATP [cytosol] + H2O [cytosol] + Thiosulfate [periplasm] => ADP [cytosol] + H+ [cytosol] + Phosphate [cytosol] + Thiosulfate [cytosol]
   Genes: WP_007173599.1

28. Cobalt (Co+2) ABC transporter (periplasm) (COBALT2abcpp)
   ATP [cytosol] + Co2+ [cytosol] + H2O [cytosol] => ADP [cytosol] + H+ [cytosol] + Phosphate [cytosol] + Co2+ [periplasm]
   Genes: WP_007174828.1

29. Cobalt transport in via permease (no H+) (COBALT2tpp)
   Co2+ [periplasm] => Co2+ [cytosol]
   Genes: G_WP_007173688_1 or WP_044123449.1

30. Copper (Cu+2) ABC transporter (periplasm) (CU2abcpp), EC 3.6.3.4
   ATP [cytosol] + Cu2+ [cytosol] + H2O [cytosol] => ADP [cytosol] + H+ [cytosol] + Phosphate [cytosol] + Cu2+ [periplasm]

31. Copper transport in via permease (no H+) (CU2tpp)
   Cu2+ [periplasm] => Cu2+ [cytosol]
   Genes: WP_044123449.1

32. Potassium ABC transporter (periplasm) (Kabcpp), EC 3.6.3.12
   ATP [cytosol] + H2O [cytosol] + Potassium [periplasm] => ADP [cytosol] + H+ [cytosol] + Potassium [cytosol] + Phosphate [cytosol]
   Genes: G_WP_004347518_1 or WP_004356059.1 or WP_007175195.1 or (G_WP_004347518_1 and WP_004356059.1) or (G_WP_004347518_1 and WP_007175195.1) or (G_WP_004356059_1 and WP_007175195.1) or (G_WP_004347518_1 and WP_004356059.1 and WP_007175195.1)

33. Potassium transport out via proton antiport (periplasm) (Kt3pp)
   Potassium [cytosol] + H+ [periplasm] => H+ [cytosol] + Potassium [periplasm]
   Genes: WP_007173762.1

34. Potassium transport in via proton symport (periplasm) (Kt2pp)
   H+ [periplasm] + Potassium [periplasm] => H+ [cytosol] + Potassium [cytosol]
   Genes: G_WP_007173404_1 or WP_007175192.1

35. Manganese (Mn+2) transport out via proton antiport (periplasm) (MN2t3pp)
   Mn2+ [cytosol] + H+ [periplasm] => H+ [cytosol] + Mn2+ [periplasm]

36. Manganese transport in via permease (no H+) (MN2tpp)
   Mn2+ [periplasm] => Mn2+ [cytosol]
   Genes: WP_044123449.1

37. Manganese Mn2 transport via ABC system periplasm (MNabc_1), EC 3.6.3.35
   ATP [cytosol] + H2O [cytosol] + Mn2+ [periplasm] => ADP [cytosol] + H+ [cytosol] + Mn2+ [cytosol] + Phosphate [cytosol]
   Genes: WP_044123383.1

38. Zinc (Zn+2) ABC transporter, efflux (periplasm) (ZN2abcpp), EC 3.6.3.5
   ATP [cytosol] + H2O [cytosol] + Zinc [cytosol] => ADP [cytosol] + H+ [cytosol] + Phosphate [cytosol] + Zinc [periplasm]
   Genes: WP_007174828.1

39. Zinc transport in via permease (no H+) (ZN2tpp)
   Zinc [periplasm] => Zinc [cytosol]
   Genes: WP_044123449.1

40. Zinc (Zn+2) transport via ABC system (periplasm) (ZNabcpp), EC 3.6.3.5
   ATP [cytosol] + H2O [cytosol] + Zinc [periplasm] => ADP [cytosol] + H+ [cytosol] + Phosphate [cytosol] + Zinc [cytosol]
   Genes: G_WP_007172812_1 or WP_044123340.1 or WP_044123383.1

Genes: WP_007173754.1, WP_044123449.1, WP_083793787.1, WP_007174828.1, G_WP_007173688_1, G_WP_007174324_1, WP_007174336.1, WP_007173599.1, WP_083793818.1, G_WP_007174717_1, WP_156777924.1, G_WP_004347518_1, WP_004356059.1, WP_007175195.1, G_WP_004356059_1, G_WP_007173404_1, WP_007175192.1, WP_007173762.1, G_WP_007174742_1, WP_007174877.1, WP_044123383.1, G_WP_007173616_1, WP_007174742.1, G_WP_007172812_1, WP_044123340.1